De Novo Triacylglycerol Biosynthesis TG(20:0/22:6(4Z,7Z,10Z,13Z,16Z,19Z)/22:4(7Z,10Z,13Z,16Z)) (SMP0133873)

Organism: Mus musculus
Category: Metabolite Pathway / Metabolic

Summary
A triglyceride (TG, triacylglycerol, TAG, or triacylglyceride) is an ester derived from glycerol and three fatty acids. Triglycerides are the main constituents of body fat in humans and other animals, as well as vegetable fat. They are also present in the blood to enable the bidirectional transference of adipose fat and blood glucose from the liver, and are a major component of human skin oils. (Wikipedia) De novo biosynthesis of triglycerides is also known as the phosphatidic acid pathway, and it is mainly associated with the liver and adipose tissue. All membrane-localized enzymes are coloured dark green in the image. First, dihydroxyacetone phosphate (or glycerone phosphate) from glycolysis is used by the cytosolic enzyme glycerol-3-phosphate dehydrogenase [NAD(+)] to synthesize sn-glycerol 3-phosphate. Second, the mitochondrial outer membrane enzyme glycerol-3-phosphate acyltransferase esterifies an acyl-group to the sn-1 position of sn-glycerol 3-phosphate to form 1-acyl-sn-glycerol 3-phosphate (lysophosphatidic acid or LPA). The next three steps are localized to the endoplasmic reticulum membrane. The enzyme 1-acyl-sn-glycerol-3-phosphate acyltransferase converts LPA into phosphatidic acid (1,2-diacyl-sn-glycerol 3-phosphate) by esterifying an acyl-group to the sn-2 position of the glycerol backbone. Next, magnesium-dependent phosphatidate phosphatase catalyzes the conversion of phosphatidic acid into diacylglycerol. Last, the enzyme diacylglycerol O-acyltransferase synthesizes triacylglycerol from diacylglycerol and a fatty acyl-CoA.

Reactions among these elements
1. Dihydroxyacetone phosphate + NADH => Glycerol 3-phosphate + NAD; enzyme: Glycerol-3-phosphate dehydrogenase [NAD(+)], cytoplasmic (Gpd1)
2. Eicosanoyl-CoA + Glycerol 3-phosphate => Coenzyme A + LysoPA(20:0/0:0); enzyme: Glycerol-3-phosphate acyltransferase (Gpam)
3. LysoPA(20:0/0:0) + Docosahexaenoyl-CoA => Coenzyme A + PA(20:0/22:6(4Z,7Z,10Z,13Z,16Z,19Z)); enzyme: 1-Acyl-sn-glycerol-3-phosphate acyltransferase (Agpat2)
4. PA(20:0/22:6(4Z,7Z,10Z,13Z,16Z,19Z)) + Water => DG(20:0/22:6(4Z,7Z,10Z,13Z,16Z,19Z)/0:0) + Phosphate; enzyme: Phosphatidate phosphatase (Lpin1)
5. DG(20:0/22:6(4Z,7Z,10Z,13Z,16Z,19Z)/0:0) + Adrenoyl-CoA => TG(20:0/22:6(4Z,7Z,10Z,13Z,16Z,19Z)/22:4(7Z,10Z,13Z,16Z)) + Coenzyme A; enzyme: Diacylglycerol O-acyltransferase

Proteins
Glycerol-3-phosphate dehydrogenase [NAD(+)], cytoplasmic (Gpd1, P13707)

Metabolites
Adrenoyl-CoA; Coenzyme A; DG(20:0/22:6(4Z,7Z,10Z,13Z,16Z,19Z)/0:0); Dihydroxyacetone phosphate; Docosahexaenoyl-CoA; Eicosanoyl-CoA; Glycerol 3-phosphate; Hydrogen Ion; LysoPA(20:0/0:0); NAD; NADH; PA(20:0/22:6(4Z,7Z,10Z,13Z,16Z,19Z)); Phosphate; TG(20:0/22:6(4Z,7Z,10Z,13Z,16Z,19Z)/22:4(7Z,10Z,13Z,16Z)); Water

References
PMID 3027100, PMID 3755721, PMID 3015943, PMID 1721057, PMID 16682971, PMID 16141072, PMID 9299423, PMID 14656967, PMID 15367102, PMID 11792863, PMID 11138012, PMID 9789033